Biosynthesis of nucleotide sugars - Harpia harpyja (harpy eagle)
KEGG pathway hhar01250
Organism: Harpia harpyja (harpy eagle) (Eukaryotes > Animals > Birds > Accipitriformes)
Genes are placed on KEGG's reference pathway by orthology. The organism may not use every step.
Only part of this genome's gene assignments is listed here.
Class: Pathway map

CMP-Neu5Ac/Neu5Gc biosynthesis, animals, UDP-GlcNAc => CMP-Neu5Ac => CMP-Neu5Gc (module M00955, complete in this genome):
1) UDP-N-acetyl-alpha-D-glucosamine => N-Acetyl-D-mannosamine. UDP-N-acetyl-alpha-D-glucosamine + H2O <=> N-Acetyl-D-mannosamine + UDP (R00414, EC 3.2.1.183). Catalysed by bifunctional UDP-N-acetylglucosamine 2-epimerase / N-acetylmannosamine kinase: GNE (128137564).
2) N-Acetyl-D-mannosamine => N-Acetyl-D-mannosamine 6-phosphate. ATP + N-Acetyl-D-mannosamine <=> ADP + N-Acetyl-D-mannosamine 6-phosphate (R02705, EC 2.7.1.60). Catalysed by bifunctional UDP-N-acetylglucosamine 2-epimerase / N-acetylmannosamine kinase: GNE.
3) N-Acetyl-D-mannosamine 6-phosphate => N-Acetylneuraminate 9-phosphate. N-Acetylneuraminate 9-phosphate + Orthophosphate <=> N-Acetyl-D-mannosamine 6-phosphate + Phosphoenolpyruvate + H2O (R04435, EC 2.5.1.56, 2.5.1.57). Catalysed by sialic acid synthase: NANS (128136549).
4) N-Acetylneuraminate 9-phosphate => N-Acetylneuraminate. N-Acetylneuraminate 9-phosphate + H2O <=> N-Acetylneuraminate + Orthophosphate (R01805, EC 3.1.3.29). Catalysed by N-acylneuraminate-9-phosphatase: NANP (128149875).
5) N-Acetylneuraminate <=> CMP-N-acetylneuraminate. CTP + N-Acetylneuraminate <=> Diphosphate + CMP-N-acetylneuraminate (R01117, EC 2.7.7.43). Catalysed by N-acylneuraminate/3-deoxy-D-glycero-D-galacto-nononate cytidylyltransferase: CMAS (128143010).
6) CMP-N-acetylneuraminate <=> CMP-N-glycoloylneuraminate. Reaction R01115.

UDP-GlcNAc biosynthesis, eukaryotes, Fru-6P => UDP-GlcNAc (module M00892, complete in this genome):
1) D-Fructose 6-phosphate => D-Glucosamine 6-phosphate. L-Glutamine + D-Fructose 6-phosphate <=> L-Glutamate + D-Glucosamine 6-phosphate (R00768, EC 2.6.1.16). Catalysed by glutamine---fructose-6-phosphate transaminase (isomerizing): GFPT2 (128134375), GFPT1 (128150327).
2) D-Glucosamine 6-phosphate => N-Acetyl-D-glucosamine 6-phosphate. Acetyl-CoA + D-Glucosamine 6-phosphate <=> CoA + N-Acetyl-D-glucosamine 6-phosphate (R02058, EC 2.3.1.4). Catalysed by glucosamine-phosphate N-acetyltransferase: GNPNAT1 (128140126).
3) N-Acetyl-D-glucosamine 6-phosphate <=> N-Acetyl-alpha-D-glucosamine 1-phosphate (R08193, EC 5.4.2.3). Catalysed by phosphoacetylglucosamine mutase: PGM3 (128139368).
4) N-Acetyl-alpha-D-glucosamine 1-phosphate => UDP-N-acetyl-alpha-D-glucosamine. UTP + N-Acetyl-alpha-D-glucosamine 1-phosphate <=> Diphosphate + UDP-N-acetyl-alpha-D-glucosamine (R00416, EC 2.7.7.23). Catalysed by UDP-N-acetylglucosamine/UDP-N-acetylgalactosamine diphosphorylase: UAP1 (128148237), UAP1L1 (128154456).

UDP-Glc biosynthesis, Glc => UDP-Glc (module M00549, complete in this genome):
1) alpha-D-Glucose => alpha-D-Glucose 6-phosphate. ATP + alpha-D-Glucose <=> ADP + alpha-D-Glucose 6-phosphate (R01786, EC 2.7.1.1, 2.7.1.2). Catalysed by hexokinase: HK3 (128134351), HK1 (128146776); glucokinase: GCK (128149936).
2) alpha-D-Glucose 6-phosphate => D-Glucose 1-phosphate. D-Glucose 1-phosphate <=> alpha-D-Glucose 6-phosphate (R00959, EC 5.4.2.2). Catalysed by phosphoglucomutase: PGM1 (128147663); phosphoglucomutase / phosphopentomutase: PGM2 (128138785).
3) D-Glucose 1-phosphate => UDP-glucose. UTP + D-Glucose 1-phosphate <=> Diphosphate + UDP-glucose (R00289, EC 2.7.7.9). Catalysed by UTP--glucose-1-phosphate uridylyltransferase: UGP2 (128140470).

GDP-Man biosynthesis, Man => GDP-Man (module M01015, complete in this genome):
1) D-Mannose => D-Mannose 6-phosphate. ATP + D-Mannose <=> ADP + D-Mannose 6-phosphate (R01326, EC 2.7.1.1). Catalysed by hexokinase: HK3, HK1.
2) D-Mannose 6-phosphate <=> D-Mannose 1-phosphate (R01818, EC 5.4.2.8). Catalysed by phosphomannomutase: PMM2 (128135014), PMM1 (128143638).
3) D-Mannose 1-phosphate => GDP-mannose. GTP + D-Mannose 1-phosphate <=> Diphosphate + GDP-mannose (R00885, EC 2.7.7.13). Catalysed by mannose-1-phosphate guanylyltransferase: GMPPB (128136746), GMPPA (128144420).

UDP-Gal biosynthesis, Gal => UDP-Gal (module M00554, complete in this genome):
1) alpha-D-Galactose => alpha-D-Galactose 1-phosphate. ATP + alpha-D-Galactose <=> ADP + alpha-D-Galactose 1-phosphate (R01092, EC 2.7.1.6). Catalysed by galactokinase: GALK1 (128151128).
2) alpha-D-Galactose 1-phosphate => UDP-alpha-D-galactose. UDP-glucose + alpha-D-Galactose 1-phosphate <=> D-Glucose 1-phosphate + UDP-alpha-D-galactose (R00955, EC 2.7.7.12). Catalysed by UDPglucose--hexose-1-phosphate uridylyltransferase: 128136284, GALT (128137638).

GDP-L-Fuc biosynthesis, GDP-Man => GDP-L-Fuc (module M01016, complete in this genome):
1) GDP-mannose => GDP-4-dehydro-6-deoxy-D-mannose. GDP-mannose <=> GDP-4-dehydro-6-deoxy-D-mannose + H2O (R00888, EC 4.2.1.47). Catalysed by GDPmannose 4,6-dehydratase: GMDS (128138817).
2) GDP-4-dehydro-6-deoxy-D-mannose => GDP-L-fucose. GDP-L-fucose + NADP+ <=> GDP-4-dehydro-6-deoxy-D-mannose + NADPH + H+ (R05692, EC 1.1.1.271). Catalysed by GDP-L-fucose synthase: GFUS (128142436).

UDP-Xyl/L-Ara biosynthesis, UDP-Glc => UDP-Xyl => UDP-L-Ala (module M00997, partly present):
1) UDP-glucose => UDP-glucuronate. UDP-glucose + H2O + 2 NAD+ <=> UDP-glucuronate + 2 NADH + 2 H+ (R00286, EC 1.1.1.22). Catalysed by UDPglucose 6-dehydrogenase: UGDH (128138768).
2) UDP-glucuronate => UDP-D-xylose. UDP-glucuronate <=> UDP-D-xylose + CO2 (R01384, EC 4.1.1.35). Catalysed by UDP-glucuronate decarboxylase: UXS1 (128135154).
3) UDP-D-xylose <=> UDP-L-arabinose. Reaction R01473.

Further reactions:
  dTDP-glucose => dTDP-4-oxo-6-deoxy-D-glucose. dTDP-glucose <=> dTDP-4-oxo-6-deoxy-D-glucose + H2O (R06513, EC 4.2.1.46). Catalysed by dTDP-glucose 4,6-dehydratase: TGDS (128141166).
  D-Fructose 6-phosphate <=> D-Mannose 6-phosphate. D-Mannose 6-phosphate <=> D-Fructose 6-phosphate (R00772, EC 5.3.1.8). Catalysed by mannose-6-phosphate isomerase: MPI (128151228).
  N-Acetyl-alpha-D-galactosamine 1-phosphate => UDP-N-acetyl-D-galactosamine. UTP + N-Acetyl-alpha-D-galactosamine 1-phosphate <=> Diphosphate + UDP-N-acetyl-D-galactosamine (R10183, EC 2.7.7.83). Catalysed by UDP-N-acetylglucosamine/UDP-N-acetylgalactosamine diphosphorylase: UAP1, UAP1L1.
  D-Mannose 6-phosphate => 3-Deoxy-D-glycero-D-galacto-non-2-ulopyranosonate 9-phosphate. Phosphoenolpyruvate + D-Mannose 6-phosphate + H2O <=> 3-Deoxy-D-glycero-D-galacto-non-2-ulopyranosonate 9-phosphate + Orthophosphate (R11439, EC 2.5.1.132). Catalysed by sialic acid synthase: NANS.
  3-Deoxy-D-glycero-D-galacto-non-2-ulopyranosonate => CMP-3-deoxy-D-glycero-D-galacto-non-2-ulopyranosonate. CTP + 3-Deoxy-D-glycero-D-galacto-non-2-ulopyranosonate <=> Diphosphate + CMP-3-deoxy-D-glycero-D-galacto-non-2-ulopyranosonate (R11441, EC 2.7.7.92). Catalysed by N-acylneuraminate/3-deoxy-D-glycero-D-galacto-nononate cytidylyltransferase: CMAS.
  myo-Inositol => D-Glucuronate. myo-Inositol + Oxygen <=> D-Glucuronate + H2O (R01184, EC 1.13.99.1). Catalysed by inositol oxygenase: MIOX (128143599).
  N-Acetyl-D-glucosamine => N-Acetyl-D-glucosamine 6-phosphate. ATP + N-Acetyl-D-glucosamine <=> ADP + N-Acetyl-D-glucosamine 6-phosphate (R01201, EC 2.7.1.59). Catalysed by N-acetylglucosamine kinase: NAGK (128139017).
  UDP-glucose <=> UDP-alpha-D-galactose (R00291, EC 5.1.3.2). Catalysed by UDP-glucose 4-epimerase: GALE (128152700).
  L-Fucose 1-phosphate => GDP-L-fucose. GTP + L-Fucose 1-phosphate <=> Diphosphate + GDP-L-fucose (R01951, EC 2.7.7.30). Catalysed by fucose-1-phosphate guanylyltransferase: FPGT (128147747).
  alpha-D-Glucose 6-phosphate <=> D-Fructose 6-phosphate (R13199, EC 5.3.1.9). Catalysed by glucose-6-phosphate isomerase: GPI (128145923).
  D-Fructose => D-Fructose 6-phosphate. ATP + D-Fructose <=> ADP + D-Fructose 6-phosphate (R00760, EC 2.7.1.1). Catalysed by hexokinase: HK3, HK1.
  D-Glucosamine => D-Glucosamine 6-phosphate. ATP + D-Glucosamine <=> ADP + D-Glucosamine 6-phosphate (R01961, EC 2.7.1.1). Catalysed by hexokinase: HK3, HK1.
  N-Acetyl-D-galactosamine => N-Acetyl-alpha-D-galactosamine 1-phosphate. N-Acetyl-D-galactosamine + ATP <=> N-Acetyl-alpha-D-galactosamine 1-phosphate + ADP (R08967, EC 2.7.1.157). Catalysed by N-acetylgalactosamine kinase: GALK2 (128151179).

Modules complete in this genome:
  UDP-Glc biosynthesis, Glc => UDP-Glc (M00549)
  UDP-Gal biosynthesis, Gal => UDP-Gal (M00554)
  UDP-GlcNAc biosynthesis, eukaryotes, Fru-6P => UDP-GlcNAc (M00892)
  CMP-Neu5Ac/Neu5Gc biosynthesis, animals, UDP-GlcNAc => CMP-Neu5Ac => CMP-Neu5Gc (M00955)
  GDP-L-Fuc biosynthesis, GDP-Man => GDP-L-Fuc (M01016)
  UDP-GlcNAc biosynthesis, GlcNAc => UDP-GlcNAc (M01003)
  GDP-Man biosynthesis, Man => GDP-Man (M01015)
  GDP-Man biosynthesis, Fru-6P => GDP-Man (M01000)
